A KEGG organism pathway
Organism: Pseudolactococcus piscium (Prokaryotes > Bacteria > Bacilli > Pseudolactococcus) (part 5 of 5)
Genes are placed on KEGG's reference pathway by orthology. The organism may not use every step.

Further reactions
- Raffinose <=> Melibiose. Raffinose + H2O <=> Melibiose + D-Fructose (R02410, EC 3.2.1.26). Catalysed by beta-fructofuranosidase: scrB1, scrB2.
- Melibiose <=> D-Glucose. Melibiose + H2O <=> D-Galactose + D-Glucose (R01101, EC 3.2.1.22). Catalysed by alpha-galactosidase: aga.
- Stachyose <=> D-Gal alpha 1->6D-Gal alpha 1->6D-Glucose. Stachyose + H2O <=> D-Gal alpha 1->6D-Gal alpha 1->6D-Glucose + D-Fructose (R03635, EC 3.2.1.26). Catalysed by beta-fructofuranosidase: scrB1, scrB2.
- D-Gal alpha 1->6D-Gal alpha 1->6D-Glucose <=> D-Galactose. D-Gal alpha 1->6D-Gal alpha 1->6D-Glucose + H2O <=> D-Galactose + Melibiose (R05549, EC 3.2.1.22). Catalysed by alpha-galactosidase: aga.
- Raffinose <=> Stachyose. Stachyose + H2O <=> Raffinose + D-Galactose (R03634, EC 3.2.1.22). Catalysed by alpha-galactosidase: aga.
- sn-Glycerol 3-phosphate <=> Glycerone phosphate. sn-Glycerol 3-phosphate + NAD+ <=> Glycerone phosphate + NADH + H+ (R00842, EC 1.1.1.94). Catalysed by glycerol-3-phosphate dehydrogenase (NAD(P)+): gpsA (LACPI_1271).
- sn-Glycerol 3-phosphate <=> Glycerone phosphate. sn-Glycerol 3-phosphate + NADP+ <=> Glycerone phosphate + NADPH + H+ (R00844, EC 1.1.1.94). Catalysed by glycerol-3-phosphate dehydrogenase (NAD(P)+): gpsA.
- sn-Glycerol 3-phosphate <=> Glycerone phosphate. sn-Glycerol 3-phosphate + Oxygen <=> Glycerone phosphate + Hydrogen peroxide (R00846, EC 1.1.3.21). Catalysed by alpha-glycerophosphate oxidase: glpO (LACPI_1161).
- sn-Glycerol 3-phosphate <=> Glycerol. ATP + Glycerol <=> ADP + sn-Glycerol 3-phosphate (R00847, EC 2.7.1.30). Catalysed by glycerol kinase: glpK2 (LACPI_0144), glpK1 (LACPI_1160).
- sn-Glycerol 3-phosphate <=> 1-Acyl-sn-glycerol 3-phosphate. Acyl phosphate + sn-Glycerol 3-phosphate <=> 1-Acyl-sn-glycerol 3-phosphate + Orthophosphate (R12241, EC 2.3.1.275). Catalysed by acyl phosphate:glycerol-3-phosphate acyltransferase: LACPI_1225.
- 1,2-Diacyl-sn-glycerol <=> Phosphatidate. ATP + 1,2-Diacyl-sn-glycerol <=> ADP + Phosphatidate (R02240, EC 2.7.1.107). Catalysed by diacylglycerol kinase (ATP): dagK (LACPI_1625).
- Diglucosyldiacylglycerol <=> Glycerophosphoglycoglycerolipid. Phosphatidylglycerol + Diglucosyldiacylglycerol <=> 1,2-Diacyl-sn-glycerol + Glycerophosphoglycoglycerolipid (R05081, EC 2.7.8.20). Catalysed by lipoteichoic acid synthase: ltaS (LACPI_1095).
- 1,2-Diacyl-sn-glycerol <=> 1,2-Diacyl-3-alpha-D-glucosyl-sn-glycerol. UDP-glucose + 1,2-Diacyl-sn-glycerol <=> UDP + 1,2-Diacyl-3-alpha-D-glucosyl-sn-glycerol (R10850, EC 2.4.1.337). Catalysed by 1,2-diacylglycerol 3-alpha-glucosyltransferase: LACPI_2243.
- 1,2-Diacyl-3-alpha-D-glucosyl-sn-glycerol <=> alpha-Kojibiosyldiacylglycerol. UDP-glucose + 1,2-Diacyl-3-alpha-D-glucosyl-sn-glycerol <=> UDP + alpha-Kojibiosyldiacylglycerol (R05164, EC 2.4.1.208). Catalysed by 1,2-diacylglycerol-3-alpha-glucose alpha-1,2-glucosyltransferase: cpoA (LACPI_2242).
- alpha-Kojibiosyldiacylglycerol <=> Glycerophosphoglycoglycerolipid. Phosphatidylglycerol + alpha-Kojibiosyldiacylglycerol <=> 1,2-Diacyl-sn-glycerol + Glycerophosphoglycoglycerolipid (R10849, EC 2.7.8.20). Catalysed by lipoteichoic acid synthase: ltaS.
- N-Acetyl-D-glucosamine 6-phosphate <=> D-Glucosamine 6-phosphate. N-Acetyl-D-glucosamine 6-phosphate + H2O <=> D-Glucosamine 6-phosphate + Acetate (R02059, EC 3.5.1.25). Catalysed by N-acetylglucosamine-6-phosphate deacetylase: nagA (LACPI_1268).
- N-Acetyl-D-glucosamine 6-phosphate <=> N-Acetylmuramic acid 6-phosphate. (R)-Lactate + N-Acetyl-D-glucosamine 6-phosphate <=> N-Acetylmuramic acid 6-phosphate + H2O (R08555, EC 4.2.1.126). Catalysed by N-acetylmuramic acid 6-phosphate etherase: LACPI_2257.
- Lactosylceramide <=> Globotriaosylceramide. H2O + Globotriaosylceramide <=> D-Galactose + Lactosylceramide (R05961, EC 3.2.1.22). Catalysed by alpha-galactosidase: aga.
- CDP-diacylglycerol <=> Phosphatidylglycerophosphate. CDP-diacylglycerol + sn-Glycerol 3-phosphate <=> CMP + Phosphatidylglycerophosphate (R01801, EC 2.7.8.5). Catalysed by CDP-diacylglycerol---glycerol-3-phosphate 3-phosphatidyltransferase: pgsA (LACPI_2104).
- Cardiolipin <=> Phosphatidylglycerol. 2 Phosphatidylglycerol <=> Cardiolipin + Glycerol (R07390, EC 2.7.8.-). Catalysed by cardiolipin synthase A/B: LACPI_1061.
- D-Glucose 6-phosphate <=> D-Glucose. ATP + D-Glucose <=> ADP + D-Glucose 6-phosphate (R00299, EC 2.7.1.2). Catalysed by glucokinase: glcK.
- D-Glucose 6-phosphate <=> D-Fructose 6-phosphate (R00771, EC 5.3.1.9). Catalysed by glucose-6-phosphate isomerase: pgi.
- Lactosylceramide <=> Glucosylceramide. Lactosylceramide + H2O <=> Glucosylceramide + D-Galactose (R03355, EC 3.2.1.23). Catalysed by beta-galactosidase: lacZ.
- Cys-Gly <=> Glycine + L-Cysteine. Cys-Gly + H2O <=> L-Cysteine + Glycine (R00899, EC 3.4.11.2). Catalysed by aminopeptidase N: pepN (LACPI_2130).
- R-S-Cysteinylglycine <=> S-Substituted L-cysteine. R-S-Cysteinylglycine + H2O <=> S-Substituted L-cysteine + Glycine (R04951, EC 3.4.11.2). Catalysed by aminopeptidase N: pepN.
- Glutathione disulfide <=> Glutathione. 2 Glutathione + NADP+ <=> Glutathione disulfide + NADPH + H+ (R00115, EC 1.8.1.7). Catalysed by glutathione reductase (NADPH): gshR (LACPI_0057).
- Glutathione disulfide <=> Glutathione. Hydrogen peroxide + 2 Glutathione <=> Glutathione disulfide + 2 H2O (R00274, EC 1.11.1.9). Catalysed by glutathione peroxidase: LACPI_1150, LACPI_1816.
- Nitroalkane <=> Nitrite. Ethylnitronate + Oxygen + Reduced FMN <=> Acetaldehyde + Nitrite + FMN + H2O (R00025, EC 1.13.12.16). Catalysed by nitronate monooxygenase: LACPI_0827.
- 4-Hydroxy-2-oxoglutarate <=> Glyoxylate. 4-Hydroxy-2-oxoglutarate <=> Pyruvate + Glyoxylate (R00470, EC 4.1.3.42). Catalysed by 2-dehydro-3-deoxyphosphogluconate aldolase / (4S)-4-hydroxy-2-oxoglutarate aldolase: kdgA.
- L-Asparagine <=> L-Aspartate. L-Asparagine + H2O <=> L-Aspartate + Ammonia (R00485, EC 3.5.1.1). Catalysed by L-asparaginase: asnA (LACPI_1738).
- ITP <=> IMP. ITP + H2O <=> IMP + Diphosphate (R00720, EC 3.6.1.66). Catalysed by XTP/dITP diphosphohydrolase: LACPI_1185.
- ITP <=> IDP. ATP + IDP <=> ADP + ITP (R00722, EC 2.7.4.6). Catalysed by nucleoside-diphosphate kinase: ndk.
- Ethanol <=> Acetaldehyde. Ethanol + NAD+ <=> Acetaldehyde + NADH + H+ (R00754, EC 1.1.1.1). Catalysed by alcohol dehydrogenase: LACPI_0956; acetaldehyde dehydrogenase / alcohol dehydrogenase: adhE.
- D-Ribose <=> D-Ribose 5-phosphate. ATP + D-Ribose <=> ADP + D-Ribose 5-phosphate (R01051, EC 2.7.1.15). Catalysed by ribokinase: rbsK (LACPI_1297).
- ADP-ribose <=> D-Ribose 5-phosphate. ADP-ribose + H2O <=> AMP + D-Ribose 5-phosphate (R01054, EC 3.6.1.13, 3.6.1.-). Catalysed by ADP-ribose diphosphatase: LACPI_2055.
- Butanal <=> Butanoyl-CoA. Butanal + CoA + NAD+ <=> Butanoyl-CoA + NADH + H+ (R01172, EC 1.2.1.10). Catalysed by acetaldehyde dehydrogenase / alcohol dehydrogenase: adhE.
- L-Asparagine <=> 2-Oxosuccinamate. L-Asparagine + 2-Oxo acid <=> 2-Oxosuccinamate + L-Amino acid (R01346, EC 2.6.1.14). Catalysed by asparagine---oxo-acid transaminase: aspB (LACPI_0652).
- 1,4-beta-D-Xylan <=> D-Xylose. D-Xylose + 1,4-beta-D-Xylan <=> 1,4-beta-D-Xylan + H2O (R01433, EC 3.2.1.37). Catalysed by xylan 1,4-beta-xylosidase: xynB (LACPI_1208).
- D-Xylose <=> D-Xylulose (R01432, EC 5.3.1.5). Catalysed by xylose isomerase: xylA.
- (R)-S-Lactoylglutathione <=> (R)-Lactate. (R)-S-Lactoylglutathione + H2O <=> Glutathione + (R)-Lactate (R01736, EC 3.1.2.6). Catalysed by hydroxyacylglutathione hydrolase: LACPI_0515, LACPI_0648.
- O-Acetyl-L-homoserine <=> L-Homoserine. Acetyl-CoA + L-Homoserine <=> CoA + O-Acetyl-L-homoserine (R01776, EC 2.3.1.31). Catalysed by homoserine O-succinyltransferase/O-acetyltransferase: LACPI_1045.
- O-Acetyl-L-homoserine <=> L-Homocysteine. O-Acetyl-L-homoserine + Thiosulfate + Thioredoxin + H+ <=> L-Homocysteine + Sulfite + Thioredoxin disulfide + Acetate (R02026). Catalysed by cystathionine gamma-synthase: metI2.
- D-Mannitol 1-phosphate <=> D-Fructose 6-phosphate. D-Mannitol 1-phosphate + NAD+ <=> D-Fructose 6-phosphate + NADH + H+ (R00758, EC 1.1.1.17). Catalysed by mannitol-1-phosphate 5-dehydrogenase: mtlD (LACPI_1900).
- Nicotinamide-beta-riboside <=> Nicotinamide. Nicotinamide-beta-riboside + Orthophosphate <=> Nicotinamide + alpha-D-Ribose 1-phosphate (R02294, EC 2.4.2.1). Catalysed by purine-nucleoside phosphorylase: punA.
- Nicotinamide D-ribonucleotide <=> NAD+. NAD+ + H2O <=> AMP + Nicotinamide D-ribonucleotide (R00103, EC 3.6.1.22). Catalysed by NAD+ diphosphatase: LACPI_1242.
- Nicotinamide D-ribonucleotide <=> NAD+. ATP + Nicotinamide D-ribonucleotide <=> Diphosphate + NAD+ (R00137, EC 2.7.7.1, 2.7.7.18). Catalysed by nicotinate-nucleotide adenylyltransferase: nadD2, nadD1; HTH-type transcriptional regulator, transcriptional repressor of NAD biosynthesis genes: nadR.
- Nicotinamide-beta-riboside <=> Nicotinamide D-ribonucleotide. ATP + Nicotinamide-beta-riboside <=> ADP + Nicotinamide D-ribonucleotide (R02324, EC 2.7.1.22). Catalysed by HTH-type transcriptional regulator, transcriptional repressor of NAD biosynthesis genes: nadR.
- Deoxycytidine <=> Deoxyuridine. Deoxycytidine + H2O <=> Deoxyuridine + Ammonia (R02485, EC 3.5.4.5). Catalysed by cytidine deaminase: cdd2, cdd1.
- Deoxyuridine <=> dUMP. ATP + Deoxyuridine <=> ADP + dUMP (R02099, EC 2.7.1.21). Catalysed by thymidine kinase: tdk.
- Deoxyuridine <=> Uracil. Deoxyuridine + Orthophosphate <=> Uracil + 2-Deoxy-D-ribose 1-phosphate (R02484, EC 2.4.2.2, 2.4.2.1). Catalysed by pyrimidine-nucleoside phosphorylase: pdp; purine-nucleoside phosphorylase: punA.
- (R)-S-Lactoylglutathione <=> Methylglyoxal. (R)-S-Lactoylglutathione <=> Glutathione + Methylglyoxal (R02530, EC 4.4.1.5). Catalysed by lactoylglutathione lyase: LACPI_0389, LACPI_0514.
- Mannitol <=> D-Mannitol 1-phosphate. Protein N(pi)-phospho-L-histidine + Mannitol <=> Protein histidine + D-Mannitol 1-phosphate (R02704, EC 2.7.1.197). Catalysed by mannitol PTS system EIIA component: mtlF (LACPI_1901); mannitol PTS system EIICBA or EIICB component: mtlA (LACPI_1903).
- beta-D-Fructose 6-phosphate <=> alpha-D-Glucose 6-phosphate. alpha-D-Glucose 6-phosphate <=> beta-D-Fructose 6-phosphate (R02740, EC 5.3.1.9). Catalysed by glucose-6-phosphate isomerase: pgi.
- 2-Deoxy-D-ribose 1-phosphate <=> 2-Deoxy-D-ribose 5-phosphate (R02749, EC 5.4.2.7). Catalysed by phosphopentomutase: deoB.
- 2-Deoxy-D-ribose 5-phosphate <=> D-Glyceraldehyde 3-phosphate. 2-Deoxy-D-ribose 5-phosphate <=> D-Glyceraldehyde 3-phosphate + Acetaldehyde (R01066, EC 4.1.2.4). Catalysed by deoxyribose-phosphate aldolase: deoC (LACPI_1498).
- 2-Deoxy-D-ribose 5-phosphate <=> Deoxyribose. 2-Deoxy-D-ribose 5-phosphate + ADP <=> Deoxyribose + ATP (R02750, EC 2.7.1.15). Catalysed by ribokinase: rbsK.
- 3-Oxoacyl-[acyl-carrier protein] <=> (3R)-3-Hydroxyacyl-[acyl-carrier protein]. (3R)-3-Hydroxyacyl-[acyl-carrier protein] + NADP+ <=> 3-Oxoacyl-[acyl-carrier protein] + NADPH + H+ (R02767, EC 1.1.1.100). Catalysed by 3-oxoacyl-[acyl-carrier protein] reductase: fabG1, LACPI_2065.
- (3R)-3-Hydroxyacyl-[acyl-carrier protein] <=> trans-2,3-Dehydroacyl-[acyl-carrier protein]. (3R)-3-Hydroxyacyl-[acyl-carrier protein] <=> trans-2,3-Dehydroacyl-[acyl-carrier protein] + H2O (R10208, EC 4.2.1.59). Catalysed by 3-hydroxyacyl-[acyl-carrier-protein] dehydratase: fabZ.
- UDP-N-acetylmuramoyl-L-alanine <=> UDP-N-acetylmuramoyl-L-alanyl-D-glutamate. ATP + UDP-N-acetylmuramoyl-L-alanine + D-Glutamate <=> ADP + Orthophosphate + UDP-N-acetylmuramoyl-L-alanyl-D-glutamate (R02783, EC 6.3.2.9). Catalysed by UDP-N-acetylmuramoylalanine--D-glutamate ligase: murD (LACPI_1998).
- UDP-N-acetylmuramoyl-L-alanyl-D-glutamate <=> UDP-N-acetylmuramoyl-L-alanyl-gamma-D-glutamyl-L-lysine. ATP + UDP-N-acetylmuramoyl-L-alanyl-D-glutamate + L-Lysine <=> ADP + Orthophosphate + UDP-N-acetylmuramoyl-L-alanyl-gamma-D-glutamyl-L-lysine (R02786, EC 6.3.2.7). Catalysed by UDP-N-acetylmuramoyl-L-alanyl-D-glutamate-L-lysine ligase: murE (LACPI_2096).
- UDP-N-acetylmuramoyl-L-alanyl-gamma-D-glutamyl-L-lysine <=> UDPMurNAc(oyl-L-Ala-D-gamma-Glu-L-Lys-D-Ala-D-Ala). ATP + UDP-N-acetylmuramoyl-L-alanyl-gamma-D-glutamyl-L-lysine + D-Alanyl-D-alanine <=> ADP + Orthophosphate + UDPMurNAc(oyl-L-Ala-D-gamma-Glu-L-Lys-D-Ala-D-Ala) (R04573, EC 6.3.2.10). Catalysed by UDP-N-acetylmuramoyl-tripeptide--D-alanyl-D-alanine ligase: LACPI_0435.
- UDPMurNAc(oyl-L-Ala-D-gamma-Glu-L-Lys-D-Ala-D-Ala) <=> MurAc(oyl-L-Ala-D-gamma-Glu-L-Lys-D-Ala-D-Ala)-diphospho-undecaprenol. UDPMurNAc(oyl-L-Ala-D-gamma-Glu-L-Lys-D-Ala-D-Ala) + di-trans,poly-cis-Undecaprenyl phosphate <=> UMP + MurAc(oyl-L-Ala-D-gamma-Glu-L-Lys-D-Ala-D-Ala)-diphospho-undecaprenol (R05629, EC 2.7.8.13). Catalysed by phospho-N-acetylmuramoyl-pentapeptide-transferase: mraY.
- MurAc(oyl-L-Ala-D-gamma-Glu-L-Lys-D-Ala-D-Ala)-diphospho-undecaprenol <=> Undecaprenyl-diphospho-N-acetylmuramoyl-(N-acetylglucosamine)-L-alanyl-gamma-D-glutamyl-L-lysyl-D-alanyl-D-alanine. MurAc(oyl-L-Ala-D-gamma-Glu-L-Lys-D-Ala-D-Ala)-diphospho-undecaprenol + UDP-N-acetyl-alpha-D-glucosamine <=> Undecaprenyl-diphospho-N-acetylmuramoyl-(N-acetylglucosamine)-L-alanyl-gamma-D-glutamyl-L-lysyl-D-alanyl-D-alanine + UDP (R05662, EC 2.4.1.227). Catalysed by UDP-N-acetylglucosamine--N-acetylmuramyl-(pentapeptide) pyrophosphoryl-undecaprenol N-acetylglucosamine transferase: murG.
- Undecaprenyl-diphospho-N-acetylmuramoyl-(N-acetylglucosamine)-L-alanyl-gamma-D-glutamyl-L-lysyl-D-alanyl-D-alanine <=> Undecaprenyl-diphospho-N-acetylmuramoyl-(N-acetylglucosamine)-L-alanyl-D-isoglutaminyl-L-lysyl-D-alanyl-D-alanine. ATP + Undecaprenyl-diphospho-N-acetylmuramoyl-(N-acetylglucosamine)-L-alanyl-gamma-D-glutamyl-L-lysyl-D-alanyl-D-alanine + Ammonia <=> ADP + Orthophosphate + Undecaprenyl-diphospho-N-acetylmuramoyl-(N-acetylglucosamine)-L-alanyl-D-isoglutaminyl-L-lysyl-D-alanyl-D-alanine (R05030, EC 6.3.5.13). Catalysed by lipid II isoglutaminyl synthase (glutamine-hydrolysing): gatD (LACPI_1220); lipid II isoglutaminyl synthase (glutamine-hydrolysing): murT (LACPI_1219).
- Undecaprenyl-diphospho-N-acetylmuramoyl-(N-acetylglucosamine)-L-alanyl-gamma-D-glutamyl-L-lysyl-D-alanyl-D-alanine <=> Undecaprenyl-diphospho-N-acetylmuramoyl-(N-acetylglucosamine)-L-alanyl-gamma-D-glutamyl-L-lysyl-(L-alanyl)-D-alanyl-D-alanine. L-Alanyl-tRNA + Undecaprenyl-diphospho-N-acetylmuramoyl-(N-acetylglucosamine)-L-alanyl-gamma-D-glutamyl-L-lysyl-D-alanyl-D-alanine <=> tRNA(Ala) + Undecaprenyl-diphospho-N-acetylmuramoyl-(N-acetylglucosamine)-L-alanyl-gamma-D-glutamyl-L-lysyl-(L-alanyl)-D-alanyl-D-alanine (R08779, EC 2.3.2.10). Catalysed by serine/alanine adding enzyme: LACPI_0939.
- Undecaprenyl-diphospho-N-acetylmuramoyl-(N-acetylglucosamine)-L-alanyl-gamma-D-glutamyl-L-lysyl-(L-alanyl)-D-alanyl-D-alanine <=> Undecaprenyl-diphospho-N-acetylmuramoyl-(N-acetylglucosamine)-L-alanyl-gamma-D-glutamyl-L-lysyl-(L-alanyl-L-alanyl)-D-alanyl-D-alanine. L-Alanyl-tRNA + Undecaprenyl-diphospho-N-acetylmuramoyl-(N-acetylglucosamine)-L-alanyl-gamma-D-glutamyl-L-lysyl-(L-alanyl)-D-alanyl-D-alanine <=> tRNA(Ala) + Undecaprenyl-diphospho-N-acetylmuramoyl-(N-acetylglucosamine)-L-alanyl-gamma-D-glutamyl-L-lysyl-(L-alanyl-L-alanyl)-D-alanyl-D-alanine (R08780, EC 2.3.2.-). Catalysed by alanine adding enzyme: LACPI_0938.
- XTP <=> Xanthosine 5'-phosphate. XTP + H2O <=> Xanthosine 5'-phosphate + Diphosphate (R02720, EC 3.6.1.66). Catalysed by XTP/dITP diphosphohydrolase: LACPI_1185.
- Pantetheine <=> Pantetheine 4'-phosphate. ATP + Pantetheine <=> ADP + Pantetheine 4'-phosphate (R02971, EC 2.7.1.33). Catalysed by type I pantothenate kinase: LACPI_1098.
- 3-Mercaptolactate <=> Mercaptopyruvate. 3-Mercaptolactate + NAD+ <=> Mercaptopyruvate + NADH + H+ (R03104, EC 1.1.1.27). Catalysed by L-lactate dehydrogenase: ldh, LACPI_1883.
- UDP-N-acetylmuramoyl-L-alanine <=> UDP-N-acetylmuramate. ATP + UDP-N-acetylmuramate + L-Alanine <=> ADP + Orthophosphate + UDP-N-acetylmuramoyl-L-alanine (R03193, EC 6.3.2.8). Catalysed by UDP-N-acetylmuramate--alanine ligase: LACPI_1849.
- O-Acetyl-L-homoserine <=> L-Cystathionine. O-Acetyl-L-homoserine + L-Cysteine <=> L-Cystathionine + Acetate (R03217, EC 2.5.1.48). Catalysed by cystathionine gamma-synthase: metI2.
- 2-Carboxy-2,5-dihydro-5-oxofuran-2-acetate <=> 2-Oxo-2,3-dihydrofuran-5-acetate. 2-Carboxy-2,5-dihydro-5-oxofuran-2-acetate <=> 2-Oxo-2,3-dihydrofuran-5-acetate + CO2 (R03470, EC 4.1.1.44). Catalysed by 4-carboxymuconolactone decarboxylase: LACPI_0056.
- 2',3'-Cyclic AMP <=> 3'-AMP. 2',3'-Cyclic AMP + H2O <=> 3'-AMP (R03537, EC 3.1.4.16). Catalysed by 2',3'-cyclic-nucleotide 2'-phosphodiesterase / 3'-nucleotidase: LACPI_0440.
- 3'-AMP <=> Adenosine. 3'-AMP + H2O <=> Adenosine + Orthophosphate (R01562, EC 3.1.3.6). Catalysed by 2',3'-cyclic-nucleotide 2'-phosphodiesterase / 3'-nucleotidase: LACPI_0440.
- 2',3'-Cyclic UMP <=> 3'-UMP. 2',3'-Cyclic UMP + H2O <=> 3'-UMP (R03538, EC 3.1.4.16). Catalysed by 2',3'-cyclic-nucleotide 2'-phosphodiesterase / 3'-nucleotidase: LACPI_0440.
- 3'-UMP <=> Uridine. 3'-UMP + H2O <=> Uridine + Orthophosphate (R01877, EC 3.1.3.6). Catalysed by 2',3'-cyclic-nucleotide 2'-phosphodiesterase / 3'-nucleotidase: LACPI_0440.
- Carbamate <=> Carbamoyl phosphate. ATP + Carbamate <=> ADP + Carbamoyl phosphate (R01395, EC 2.7.2.2, 6.3.5.5). Catalysed by carbamate kinase: aguC; carbamoyl-phosphate synthase large subunit: pyrAB; carbamoyl-phosphate synthase small subunit: pyrAA.
- D-Allose 6-phosphate <=> D-Allulose 6-phosphate (R09030, EC 5.3.1.6). Catalysed by ribose 5-phosphate isomerase B: ywlF.
- L-Selenocysteine <=> L-Alanine + Hydrogen selenide. L-Selenocysteine + Reduced acceptor <=> Hydrogen selenide + L-Alanine + Acceptor (R03599, EC 4.4.1.16). Catalysed by cysteine desulfurase / selenocysteine lyase: sufS (LACPI_0508).
- Phylloquinone <=> Phylloquinol. Phylloquinone + NADH + H+ <=> Phylloquinol + NAD+ (R03816, EC 1.6.5.2). Catalysed by NAD(P)H dehydrogenase (quinone): LACPI_1303; NAD(P)H dehydrogenase (quinone): LACPI_2046.
- Glutaminyl-tRNA <=> L-Glutamyl-tRNA(Gln). Glutaminyl-tRNA + L-Glutamate + Orthophosphate + ADP <=> L-Glutamyl-tRNA(Gln) + L-Glutamine + ATP + H2O (R03905, EC 6.3.5.7). Catalysed by aspartyl-tRNA(Asn)/glutamyl-tRNA(Gln) amidotransferase subunit A: gatA (LACPI_0321); aspartyl-tRNA(Asn)/glutamyl-tRNA(Gln) amidotransferase subunit B: gatB (LACPI_0322); aspartyl-tRNA(Asn)/glutamyl-tRNA(Gln) amidotransferase subunit C: gatC (LACPI_0320).
- L-Glutamyl-tRNA(Gln) <=> L-Glutamate. ATP + L-Glutamate + tRNA(Gln) <=> AMP + Diphosphate + L-Glutamyl-tRNA(Gln) (R03651, EC 6.1.1.24). Catalysed by nondiscriminating glutamyl-tRNA synthetase: gltX.
- 2',3'-Cyclic CMP <=> 3'-CMP. 2',3'-Cyclic CMP + H2O <=> 3'-CMP (R03929, EC 3.1.4.16). Catalysed by 2',3'-cyclic-nucleotide 2'-phosphodiesterase / 3'-nucleotidase: LACPI_0440.
- 3'-CMP <=> Cytidine. 3'-CMP + H2O <=> Cytidine + Orthophosphate (R02370, EC 3.1.3.6). Catalysed by 2',3'-cyclic-nucleotide 2'-phosphodiesterase / 3'-nucleotidase: LACPI_0440.
- alpha-D-Galactosyl-(1->4)-beta-D-galactosyl-(1->4)-beta-D-glucosyl-(1<->1)-ceramide <=> Lactosylceramide. alpha-D-Galactosyl-(1->4)-beta-D-galactosyl-(1->4)-beta-D-glucosyl-(1<->1)-ceramide + H2O <=> D-Galactose + Lactosylceramide (R03618, EC 3.2.1.22). Catalysed by alpha-galactosidase: aga.
- 4-Hydroxyphenylethanol <=> 4-Hydroxyphenylacetaldehyde. 4-Hydroxyphenylethanol + NAD+ <=> 4-Hydroxyphenylacetaldehyde + NADH + H+ (R04304, EC 1.1.1.90). Catalysed by aryl-alcohol dehydrogenase: adhC.
- L-Selenocysteine <=> L-Selenocystathionine. O-Phosphorylhomoserine + L-Selenocysteine <=> L-Selenocystathionine + Orthophosphate (R04944, EC 2.5.1.48). Catalysed by cystathionine gamma-synthase: metI2.
- L-Selenocystathionine <=> Selenohomocysteine. L-Selenocystathionine + H2O <=> Selenohomocysteine + Ammonia + Pyruvate (R04941, EC 4.4.1.13). Catalysed by cysteine-S-conjugate beta-lyase: patB.
- Selenohomocysteine <=> L-Selenomethionine. Selenohomocysteine + 5-Methyltetrahydropteroyltri-L-glutamate <=> L-Selenomethionine + Tetrahydropteroyltri-L-glutamate (R09365, EC 2.1.1.14). Catalysed by 5-methyltetrahydropteroyltriglutamate--homocysteine methyltransferase: LACPI_1093.
- L-Selenomethionine <=> Selenomethionyl-tRNA(Met). ATP + L-Selenomethionine + tRNA(Met) <=> AMP + Diphosphate + Selenomethionyl-tRNA(Met) (R04773, EC 6.1.1.10). Catalysed by methionyl-tRNA synthetase: LACPI_1608.
- L-Selenocysteine <=> L-Selenocystathionine. O-Succinyl-L-homoserine + L-Selenocysteine <=> L-Selenocystathionine + Succinate (R04946, EC 2.5.1.48). Catalysed by cystathionine gamma-synthase: metI2.
- 2',3'-Cyclic GMP <=> Guanosine 3'-phosphate. 2',3'-Cyclic GMP + H2O <=> Guanosine 3'-phosphate (R05135, EC 3.1.4.16). Catalysed by 2',3'-cyclic-nucleotide 2'-phosphodiesterase / 3'-nucleotidase: LACPI_0440.
- Guanosine 3'-phosphate <=> Guanosine. Guanosine 3'-phosphate + H2O <=> Guanosine + Orthophosphate (R02148, EC 3.1.3.6). Catalysed by 2',3'-cyclic-nucleotide 2'-phosphodiesterase / 3'-nucleotidase: LACPI_0440.
- trans-3-Chloroallyl aldehyde <=> trans-3-Chloro-2-propene-1-ol. trans-3-Chloro-2-propene-1-ol + NAD+ <=> trans-3-Chloroallyl aldehyde + NADH + H+ (R05233, EC 1.1.1.1). Catalysed by alcohol dehydrogenase: LACPI_0956; acetaldehyde dehydrogenase / alcohol dehydrogenase: adhE.
- cis-3-Chloroallyl aldehyde <=> cis-3-Chloro-2-propene-1-ol. cis-3-Chloro-2-propene-1-ol + NAD+ <=> cis-3-Chloroallyl aldehyde + NADH + H+ (R05234, EC 1.1.1.1). Catalysed by alcohol dehydrogenase: LACPI_0956; acetaldehyde dehydrogenase / alcohol dehydrogenase: adhE.
- D-Sorbitol <=> Sorbitol 6-phosphate. Protein N(pi)-phospho-L-histidine + D-Sorbitol <=> Protein histidine + Sorbitol 6-phosphate (R05820, EC 2.7.1.198). Catalysed by glucitol/sorbitol PTS system EIIA component: srlB (LACPI_0328); glucitol/sorbitol PTS system EIIB component: srlE (LACPI_0327); glucitol/sorbitol PTS system EIIC component: srlA (LACPI_0326).
- Sorbitol 6-phosphate <=> D-Fructose 6-phosphate. Sorbitol 6-phosphate + NAD+ <=> D-Fructose 6-phosphate + NADH + H+ (R07133, EC 1.1.1.140). Catalysed by sorbitol-6-phosphate 2-dehydrogenase: srlD (LACPI_0323).
- (R)-Lipoate <=> Lipoyl-AMP. ATP + (R)-Lipoate <=> Diphosphate + Lipoyl-AMP (R07770, EC 6.3.1.20). Catalysed by lipoate---protein ligase: lplL.
- Linamarin <=> Acetone cyanohydrin. Linamarin + H2O <=> Acetone cyanohydrin + beta-D-Glucose (R10040, EC 3.2.1.21). Catalysed by beta-glucosidase: LACPI_0152, LACPI_0678.
- (S)-2-Aminobutanoate <=> 2-Oxobutanoate. (S)-2-Aminobutanoate + 2-Oxoglutarate <=> 2-Oxobutanoate + L-Glutamate (R10991, EC 2.6.1.42). Catalysed by branched-chain amino acid aminotransferase: ilvE.
- (S)-2-Aminobutanoate <=> gamma-L-Glutamyl-L-2-aminobutyrate. ATP + L-Glutamate + (S)-2-Aminobutanoate <=> ADP + Orthophosphate + gamma-L-Glutamyl-L-2-aminobutyrate (R10993, EC 6.3.2.2). Catalysed by glutamate---cysteine ligase: gshB.
- (R)-Lipoate <=> Enzyme N6-(lipoyl)lysine. ATP + (R)-Lipoate + [Lipoyl-carrier protein]-L-lysine <=> Protein N6-(lipoyl)lysine + AMP + Diphosphate (R11143, EC 6.3.1.20). Catalysed by lipoate---protein ligase: lplL.
- Isomaltose <=> D-Glucose. Isomaltose + H2O <=> alpha-D-Glucose + D-Glucose (R01718, EC 3.2.1.10). Catalysed by oligo-1,6-glucosidase: malL.
- Acyl-[acyl-carrier protein] <=> Acyl phosphate. Acyl-[acyl-carrier protein] + Orthophosphate <=> Acyl phosphate + Acyl-carrier protein (R12240, EC 2.3.1.274). Catalysed by phosphate acyltransferase: plsX (LACPI_0077).
- (R)-Lipoate <=> Lipoylprotein. ATP + (R)-Lipoate + Glycine cleavage system H <=> Lipoylprotein + AMP + Diphosphate (R12433, EC 6.3.1.20). Catalysed by lipoate---protein ligase: lplL.
- Dihydrolipoate <=> Dihydrolipoyl-AMP. ATP + Dihydrolipoate <=> Dihydrolipoyl-AMP + Diphosphate (R12434). Catalysed by lipoate---protein ligase: lplL.
- Daidzin <=> Daidzein. Daidzin + H2O <=> Daidzein + beta-D-Glucose (R13051, EC 3.2.1.21). Catalysed by beta-glucosidase: LACPI_0152, LACPI_0678.
- Acyl-[acyl-carrier protein] + Malonyl-[acyl-carrier protein] <=> 3-Oxoacyl-[acyl-carrier protein] + CO2 + Acyl-carrier protein (R02768, EC 2.3.1.179). Catalysed by 3-oxoacyl-[acyl-carrier-protein] synthase II: fabF.

Other genes on the map
- LACPI_0425: Penicillin-binding protein 2B [K00687]
- atpB (LACPI_0859): ATP synthase F0 sector subunit A AtpB [K02108]
- atpF (LACPI_0860): ATP synthase F0 sector subunit B AtpF [K02109]
- atpE (LACPI_0858): ATP synthase F0 sector subunit C AtpE [K02110]
- atpA (LACPI_0862): ATP synthase F1 sector subunit alpha AtpA [K02111; EC 7.1.2.2, 7.2.2.1]
- atpD (LACPI_0864): ATP synthase F1 sector subunit beta AtpD [K02112; EC 7.1.2.2, 7.2.2.1]
- atpH (LACPI_0861): ATP synthase F1 sector subunit delta AtpH [K02113]
- atpC (LACPI_0865): ATP synthase F1 sector subunit epsilon AtpC [K02114]
- atpG (LACPI_0863): ATP synthase F1 sector subunit gamma AtpG [K02115]
- nagB (LACPI_1537): Glucosamine-6-phosphate deaminase [K02564; EC 3.5.99.6]
- LACPI_2115: Penicillin-binding protein 1B [K03693]
- LACPI_0543: Penicillin-binding protein 1A [K05366; EC 2.4.99.28, 3.4.16.4]
- LACPI_2216: D-Ala-D-Ala carboxypeptidase A [K07258; EC 3.4.16.4]
- LACPI_0846: Putative D-alanyl-D-alanine carboxypeptidase [K07260; EC 3.4.17.14]
- LACPI_0241: Penicillin-binding protein [K12555; EC 2.4.99.28, 3.4.16.4]
- pbpX (LACPI_0943): Penicillin-binding protein 2X PbpX [K12556]

The pathway described above: Metabolic pathways - Pseudolactococcus piscium
KEGG pathway lpk01100

Modules complete in this genome
- Valine/isoleucine biosynthesis, pyruvate => valine / 2-oxobutanoate => isoleucine (M00019)
- Serine biosynthesis, glycerate-3P => serine (M00020)
- Cysteine biosynthesis, serine => cysteine (M00021)
- Tryptophan biosynthesis, chorismate => tryptophan (M00023)
- Riboflavin biosynthesis, plants and bacteria, GTP => riboflavin/FMN/FAD (M00125)
- Tetrahydrofolate biosynthesis, GTP => THF (M00126)
- Histidine biosynthesis, PRPP => histidine (M00026)
- Ornithine biosynthesis, glutamate => ornithine (M00028)
- De novo purine biosynthesis, PRPP + glutamine => IMP (M00048)
- Adenine ribonucleotide biosynthesis, IMP => ADP,ATP (M00049)
- Guanine ribonucleotide biosynthesis, IMP => GDP,GTP (M00050)
- Pyrimidine ribonucleotide biosynthesis, UMP => UDP/UTP,CDP/CTP (M00052)
- Deoxyribonucleotide biosynthesis, ADP/GDP/CDP/UDP => dATP/dGTP/dCTP/dUTP (M00053)
- beta-Oxidation, acyl-CoA synthesis (M00086)
- Glucuronate degradation, glucuronate => pyruvate + glyceraldehyde-3P (M00061)
- C1-unit interconversion, prokaryotes (M00140)
- Citrate cycle, first carbon oxidation, oxaloacetate => 2-oxoglutarate (M00010)
- Glycolysis, core module involving three-carbon compounds (M00002)
- PRPP biosynthesis, ribose-5P => PRPP (M00005)
- Pentose phosphate pathway, oxidative phase, glucose-6P => ribulose-5P (M00006)
- Glycolysis (Embden-Meyerhof pathway), glucose => pyruvate (M00001)
- Proline biosynthesis, glutamate => proline (M00015)
- Methionine biosynthesis, aspartate => homoserine => methionine (M00017)
- Threonine biosynthesis, aspartate => homoserine => threonine (M00018)
- Coenzyme A biosynthesis, pantothenate => CoA (M00120)
- UDP-Glc biosynthesis, Glc => UDP-Glc (M00549)
- Ascorbate degradation, ascorbate => D-xylulose-5P (M00550)
- Galactose degradation, Leloir pathway, galactose => alpha-D-glucose-1P (M00632)
- UDP-Gal biosynthesis, Gal => UDP-Gal (M00554)
- Isoleucine biosynthesis, threonine => 2-oxobutanoate => isoleucine (M00570)
- F-type ATPase, prokaryotes and chloroplasts (M00157)
- Phosphate acetyltransferase-acetate kinase pathway, acetyl-CoA => acetate (M00579)
- Leucine biosynthesis, 2-oxoisovalerate => 2-oxoisocaproate (M00432)
- Fatty acid biosynthesis, initiation (M00082)
- Fatty acid biosynthesis, elongation (M00083)
- Pyruvate oxidation, pyruvate => acetyl-CoA (M00307)
- Arginine biosynthesis, ornithine => arginine (M00844)
- dTDP-L-Rha biosynthesis, Glc-1P => dTDP-L-Rha (M00793)
- Glycogen biosynthesis, glucose-1P => glycogen/starch (M00854)
- Pyrimidine deoxyribonucleotide biosynthesis, UDP => dTTP (M00938)
- UDP-GlcNAc biosynthesis, prokaryotes, Fru-6P => UDP-GlcNAc (M00909)
- UDP-MurNAc biosynthesis, Fru-6P => UDP-MurNAc (M00995)
- UDP-Galf biosynthesis, UDP-Glc => UDP-Galf (M01004)

Related pathways
- Glycolysis / Gluconeogenesis; Citrate cycle (TCA cycle); Pentose phosphate pathway; Pentose and glucuronate interconversions; Fructose and mannose metabolism; Galactose metabolism; Ascorbate and aldarate metabolism; Fatty acid biosynthesis; Fatty acid degradation; Ubiquinone and other terpenoid-quinone biosynthesis; Oxidative phosphorylation; Arginine biosynthesis; Purine metabolism; Pyrimidine metabolism; Alanine, aspartate and glutamate metabolism; Glycine, serine and threonine metabolism; Monobactam biosynthesis; Cysteine and methionine metabolism; Valine, leucine and isoleucine degradation; Valine, leucine and isoleucine biosynthesis; Lysine biosynthesis; Lysine degradation; Arginine and proline metabolism; Carbapenem biosynthesis; Histidine metabolism; Tyrosine metabolism; Phenylalanine metabolism; Benzoate degradation; Tryptophan metabolism; Phenylalanine, tyrosine and tryptophan biosynthesis; Novobiocin biosynthesis; Taurine and hypotaurine metabolism; Selenocompound metabolism; Cyanoamino acid metabolism; D-Amino acid metabolism; Glutathione metabolism; Starch and sucrose metabolism; Other glycan degradation; Amino sugar and nucleotide sugar metabolism; Streptomycin biosynthesis; Polyketide sugar unit biosynthesis; Acarbose and validamycin biosynthesis; O-Antigen nucleotide sugar biosynthesis; O-Antigen repeat unit biosynthesis; Exopolysaccharide biosynthesis; Peptidoglycan biosynthesis; Teichoic acid biosynthesis; Glycerolipid metabolism; Inositol phosphate metabolism; Glycerophospholipid metabolism; Sphingolipid metabolism; Pyruvate metabolism; Xylene degradation; Chloroalkane and chloroalkene degradation; Naphthalene degradation; Aminobenzoate degradation; Glyoxylate and dicarboxylate metabolism; Propanoate metabolism; Styrene degradation; Butanoate metabolism; C5-Branched dibasic acid metabolism; One carbon pool by folate; Methane metabolism; Thiamine metabolism; Riboflavin metabolism; Vitamin B6 metabolism; Nicotinate and nicotinamide metabolism; Pantothenate and CoA biosynthesis; Biotin metabolism; Lipoic acid metabolism; Folate biosynthesis; Terpenoid backbone biosynthesis; Nitrogen metabolism; Sulfur metabolism; Degradation of flavonoids; Biosynthesis of various plant secondary metabolites
